Citrate cycle (TCA cycle) in Bacteroidales bacterium UBA1219
Subsystem of 1950397.0 (lanl/friendlyNets), a genome-scale metabolic model of Bacteroidales bacterium UBA1219. It holds 8 reactions and 9 genes.
The model file names no subsystems; reactions are grouped by the subsystem or pathway that their identifiers have in BiGG, VMH, KEGG or MetaCyc, so a group may be only a fragment of its pathway.

1. (S)-malate:NAD+ oxidoreductase, EC 1.1.1.299, 1.1.1.37
   L-Malate + NAD <=> NADH + Oxaloacetate + H+  (cytosol)
   Genes: MDA3822586.1

2. acetyl-CoA:oxaloacetate C-acetyltransferase (thioester-hydrolysing), EC 2.3.3.1, 2.3.3.16, 2.3.3.3
   H2O + Acetyl-CoA + Oxaloacetate => CoA + H+ + Citrate  (cytosol)
   Genes: MDA3821017.1 or MDA3821109.1

3. citrate hydro-lyase (cis-aconitate-forming), EC 4.2.1.3, 4.2.1.4
   Citrate <=> H2O + cis-Aconitate  (cytosol)
   Genes: MDA3821240.1 or MDA3823252.1

4. isocitrate hydro-lyase (cis-aconitate-forming), EC 4.2.1.3
   Isocitrate <=> cis-Aconitate + H2O  (cytosol)
   Genes: MDA3821240.1 or MDA3823252.1

5. Succinate:CoA ligase (ADP-forming), EC 6.2.1.5
   ATP + CoA + Succinate => Succinyl-CoA + ADP + Phosphate  (cytosol)
   Genes: MDA3823080.1

6. 2-oxoglutarate:ferredoxin oxidoreductase (decarboxylating), EC 1.2.7.3
   CoA + 2-Oxoglutarate + 2 Oxidizedferredoxin => CO2 + H+ + Succinyl-CoA + 2 Reducedferredoxin  (cytosol)
   Genes: MDA3823817.1 or MDA3823816.1 or MDA3823816.1

7. 3-Carboxy-1-hydroxypropyl-ThPP:lipoamde, EC 1.2.4.2
   3-Carboxy-1-hydroxypropyl-ThPP + Lipoamide <=> S-Succinyldihydrolipoamide + TPP  (cytosol)
   Genes: MDA3821465.1

8. 2-Oxoglutarate:Thiamin diphosphate 2-oxidoreductase(decarboxylating, EC 1.2.4.2
   2-Oxoglutarate + TPP + H+ => CO2 + 3-Carboxy-1-hydroxypropyl-ThPP  (cytosol)
   Genes: MDA3821465.1